SRR9205668.asm1 (Gibbons-Lab/2021_microbiome_course_data): ATP-driven transport
Organism: an organism or community that the file does not name
10 reactions and 4 genes.
The model file names no subsystems; reactions are grouped by the subsystem or pathway that their identifiers have in BiGG, VMH, KEGG or MetaCyc, so a group may be only a fragment of its pathway.

1. L-arginine transport via ABC system, EC 3.6.3.21
   L-Arginine [extracellular space] + ATP [cytosol] + H2O [cytosol] -> ADP [cytosol] + L-Arginine [cytosol] + H+ [cytosol] + Phosphate [cytosol]
   Genes: k141_23_230 or k141_35_120

2. L-asparagine transport via ABC system
   L-Asparagine [extracellular space] + ATP [cytosol] + H2O [cytosol] -> ADP [cytosol] + L-Asparagine [cytosol] + H+ [cytosol] + Phosphate [cytosol]
   Genes: k141_23_230 or k141_35_120

3. Glycine transport via ABC system
   ATP [cytosol] + Glycine [extracellular space] + H2O [cytosol] -> ADP [cytosol] + Glycine [cytosol] + H+ [cytosol] + Phosphate [cytosol]
   Genes: k141_23_230 or k141_35_120

4. L-lysine transport via ABC system, EC 3.6.3.21
   ATP [cytosol] + H2O [cytosol] + L-Lysine [extracellular space] -> ADP [cytosol] + H+ [cytosol] + L-Lysine [cytosol] + Phosphate [cytosol]
   Genes: k141_23_230 or k141_35_120

5. NAabc
   ATP [cytosol] + H2O [cytosol] + Sodium [extracellular space] -> ADP [cytosol] + H+ [cytosol] + Sodium [cytosol] + Phosphate [cytosol]
   Genes: k141_23_162

6. PHEabc
   ATP [cytosol] + H2O [cytosol] + L-Phenylalanine [extracellular space] -> ADP [cytosol] + H+ [cytosol] + L-Phenylalanine [cytosol] + Phosphate [cytosol]
   Genes: k141_23_230 or k141_35_120

7. L-serine transport via ABC system
   ATP [cytosol] + H2O [cytosol] + L-Serine [extracellular space] -> ADP [cytosol] + H+ [cytosol] + Phosphate [cytosol] + L-Serine [cytosol]
   Genes: k141_23_230 or k141_35_120

8. L-threonine transport via ABC system
   ATP [cytosol] + H2O [cytosol] + L-Threonine [extracellular space] -> ADP [cytosol] + H+ [cytosol] + Phosphate [cytosol] + L-Threonine [cytosol]
   Genes: k141_23_230 or k141_35_120 or k141_5_19

9. TRPabc
   ATP [cytosol] + H2O [cytosol] + L-Tryptophan [extracellular space] -> ADP [cytosol] + H+ [cytosol] + Phosphate [cytosol] + L-Tryptophan [cytosol]
   Genes: k141_23_230 or k141_35_120

10. TYRabc
   ATP [cytosol] + H2O [cytosol] + L-Tyrosine [extracellular space] -> ADP [cytosol] + H+ [cytosol] + Phosphate [cytosol] + L-Tyrosine [cytosol]
   Genes: k141_23_230 or k141_35_120

Genes: k141_23_230, k141_35_120, k141_23_162, k141_5_19